Phenazine biosynthesis in Pseudomonas putida KT2440
Subsystem of model_ppu4 (SystemsBioinformatics/pub-data), a genome-scale metabolic model of Pseudomonas putida KT2440. It holds 8 reactions.

reaction | equation | compartment | EC | gene rule | PMID
009810: R11576 ((10aS)-10,10a-Dihydrophenazine-1-carboxylate<=>5,10-Dihydrophenazine-1-carboxylate) | (10aS)-10,10a-Dihydrophenazine-1-carboxylate ⇌ 5,10-Dihydrophenazine-1-carboxylate | C 00001 | - | - | -
009813: R11577 (5,10-Dihydrophenazine-1-carboxylate+Oxygen<=>Phenazine-1-carboxylate+Hydrogenperoxide) | 5,10-Dihydrophenazine-1-carboxylate + Oxygen ⇌ Phenazine-1-carboxylate + Hydrogen peroxide | C 00001 | - | - | -
009816: R11574 ((5aS)-5,5a-Dihydrophenazine-1,6-dicarboxylate<=>5,10-Dihydrophenazine-1,6-dicarboxylate) | (5aS)-5,5a-Dihydrophenazine-1,6-dicarboxylate ⇌ 5,10-Dihydrophenazine-1,6-dicarboxylate | C 00001 | - | - | -
009819: R11575 (5,10-Dihydrophenazine-1,6-dicarboxylate+Oxygen<=>Phenazine-1,6-dicarboxylicacid+Hydrogenperoxide) | 5,10-Dihydrophenazine-1,6-dicarboxylate + Oxygen ⇌ Phenazine-1,6-dicarboxylic acid + Hydrogen peroxide | C 00001 | - | - | -
009830: R11570 ((1R,6R)-1,4,5,5a,6,9-Hexahydrophenazine-1,6-dicarboxylate+Oxygen<=>(1R,10aS)-1,4,10,10a-Tetrahydrophenazine-1-carboxylate+Hydrogenperoxide+CO2) | (1R,6R)-1,4,5,5a,6,9-Hexahydrophenazine-1,6-dicarboxylate + Oxygen ⇌ (1R,10aS)-1,4,10,10a-Tetrahydrophenazine-1-carboxylate + CO2 + Hydrogen peroxide | C 00001 | - | - | -
009832: R11571 ((1R,10aS)-1,4,10,10a-Tetrahydrophenazine-1-carboxylate<=>(1R)-1,4,5,10-Tetrahydrophenazine-1-carboxylate) | (1R,10aS)-1,4,10,10a-Tetrahydrophenazine-1-carboxylate ⇌ (1R)-1,4,5,10-Tetrahydrophenazine-1-carboxylate | C 00001 | - | - | -
009827: R11572 ((1R)-1,4,5,10-Tetrahydrophenazine-1-carboxylate+Oxygen<=>5,10-Dihydrophenazine+Hydrogenperoxide+CO2) | (1R)-1,4,5,10-Tetrahydrophenazine-1-carboxylate + Oxygen ⇌ 5,10-Dihydrophenazine + CO2 + Hydrogen peroxide | C 00001 | - | - | -
009829: R11573 (5,10-Dihydrophenazine+Oxygen<=>Phenazine+Hydrogenperoxide) | 5,10-Dihydrophenazine + Oxygen ⇌ Phenazine + Hydrogen peroxide | C 00001 | - | - | -